Arginine and proline metabolism in an organism or community that the file does not name
Subsystem of E. coli iJR904 (bioasp/meneco-pp), a genome-scale metabolic model of an organism or community that the file does not name. It holds 40 reactions.
The model file names no subsystems; reactions are grouped by the subsystem or pathway that their identifiers have in BiGG, VMH, KEGG or MetaCyc, so a group may be only a fragment of its pathway.

- N2-Acetyl-L-ornithine + H2O → Acetate + Ornithine in the cytosol. Acetylornithine deacetylase (EC 3.5.1.14, 3.5.1.16), no gene assigned.
- Carbamoyl phosphate + Ornithine ⇌ H+ + citr-L + Phosphate in the cytosol. Ornithine carbamoyltransferase (EC 2.1.3.3), no gene assigned.
- asp-L + ATP C10H12N5O13P3 + citr-L → H+ + Diphosphate + N(omega)-(L-Arginino)succinate + AMP C10H12N5O7P in the cytosol. Argininosuccinate synthase (EC 6.3.4.5), no gene assigned.
- N(omega)-(L-Arginino)succinate ⇌ arg-L + Fumarate in the cytosol. Argininosuccinate lyase (EC 4.3.2.1), no gene assigned.
- arg-L + H+ → CO2 + Agmatine in the cytosol. Arginine decarboxylase (EC 4.1.1.19), no gene assigned.
- Agmatine + H2O → Urea CH4N2O + Putrescine in the cytosol. Agmatinase (EC 3.5.3.11), no gene assigned.
- 2-Oxoglutarate + Putrescine → glu-L + 4-Aminobutanal in the cytosol. Putrescine Transaminase (EC 2.6.1.29, 2.6.1.82), no gene assigned.
- Acetyl-CoA + glu-L → H+ + N-Acetyl-L-glutamate + Coenzyme A in the cytosol. N-acetylglutamate synthase (EC 2.3.1.1), no gene assigned.
- N-Acetyl-L-glutamate + ATP C10H12N5O13P3 → ADP C10H12N5O10P2 + N-Acetyl-L-glutamyl 5-phosphate in the cytosol. Acetylglutamate kinase (EC 2.7.2.8), no gene assigned.
- N-Acetyl-L-glutamate 5-semialdehyde + Nicotinamide adenine dinucleotide phosphate + Phosphate ⇌ H+ + Nicotinamide adenine dinucleotide phosphate - reduced + N-Acetyl-L-glutamyl 5-phosphate in the cytosol. N-acetyl-g-glutamyl-phosphate reductase (EC 1.2.1.38), no gene assigned.
- N2-Acetyl-L-ornithine + 2-Oxoglutarate ⇌ glu-L + N-Acetyl-L-glutamate 5-semialdehyde in the cytosol. Acetylornithine transaminase (EC 2.6.1.11), no gene assigned.
- N-Acetyl-L-glutamate 5-semialdehyde + H2O → L-Glutamate 5-semialdehyde + Acetate in the cytosol. N-acetylornithine deacetylase, no gene assigned.
- L-Glutamate 5-semialdehyde → H+ + H2O + 1-Pyrroline-5-carboxylate in the cytosol. L-glutamate 5-semialdehyde dehydratase (spontaneous), no gene assigned.
- 1-Pyrroline-5-carboxylate + 2 H2O + Nicotinamide adenine dinucleotide → H+ + glu-L + Nicotinamide adenine dinucleotide - reduced in the cytosol. 1-pyrroline-5-carboxylate dehydrogenase (EC 1.2.1.88, 1.5.1.12), no gene assigned.
- 2-keto-4-methylthiobutyrate + glu-L → 2-Oxoglutarate + met-L in the cytosol. 2-keto-4-methylthiobutyrate transamination (EC 2.6.1.5, 2.6.1.57), no gene assigned.
- 4-Aminobutanoate + 2-Oxoglutarate → glu-L + Succinic semialdehyde in the cytosol. 4-aminobutyrate transaminase (EC 2.6.1.19), no gene assigned.
- H2O + Nicotinamide adenine dinucleotide + Succinic semialdehyde → Succinate + 2 H+ + Nicotinamide adenine dinucleotide - reduced in the cytosol. Succinate-semialdehyde dehydrogenase (NAD) (EC 1.2.1.16, 1.2.1.24), no gene assigned.
- H2O + Nicotinamide adenine dinucleotide phosphate + Succinic semialdehyde → Succinate + 2 H+ + Nicotinamide adenine dinucleotide phosphate - reduced in the cytosol. Succinate-semialdehyde dehydrogenase (NADP) (EC 1.2.1.16, 1.2.1.79), no gene assigned.
- 2-Oxoglutarate + Ornithine → L-Glutamate 5-semialdehyde + glu-L in the cytosol. Ornithine transaminase (EC 2.6.1.13), no gene assigned.
- 2-Oxoglutarate + N2-Succinyl-L-ornithine → glu-L + N2-Succinyl-L-glutamate 5-semialdehyde in the cytosol. Succinylornithine transaminase (EC 2.6.1.81), no gene assigned.
- H2O + Nicotinamide adenine dinucleotide + N2-Succinyl-L-glutamate 5-semialdehyde → 2 H+ + N2-Succinyl-L-glutamate + Nicotinamide adenine dinucleotide - reduced in the cytosol. Succinylglutamic semialdehyde dehydrogenase (EC 1.2.1.71), no gene assigned.
- H2O + N2-Succinyl-L-glutamate → Succinate + glu-L in the cytosol. Succinylglutamate desuccinylase (EC 3.5.1.96), no gene assigned.
- S-Adenosylmethioninamine + Putrescine → H+ + 5-Methylthioadenosine + Spermidine in the cytosol. Spermidine synthase (EC 2.5.1.16), no gene assigned.
- 5-Methylthioadenosine + H2O → Adenine + 5-Methylthio-D-ribose in the cytosol. Methylthioadenosine nucleosidase (EC 3.2.2.16, 3.2.2.9), no gene assigned.
- 5-Methylthio-D-ribose + ATP C10H12N5O13P3 → ADP C10H12N5O10P2 + H+ + 5-Methylthio-5-deoxy-D-ribose 1-phosphate in the cytosol. 5-methylthioribose kinase (EC 2.7.1.100), no gene assigned.
- 5-Methylthio-5-deoxy-D-ribose 1-phosphate ⇌ 5-Methylthio-5-deoxy-D-ribulose 1-phosphate in the cytosol. 5-methylthioribose-1-phosphate isomerase (EC 5.3.1.23), no gene assigned.
- 5-Methylthio-5-deoxy-D-ribulose 1-phosphate → H2O + 2,3-diketo-5-methylthio-1-phosphopentane in the cytosol. 5-Methylthio-5-deoxy-D-ribulose 1-phosphate dehydratase (EC 4.2.1.109), no gene assigned.
- 2,3-diketo-5-methylthio-1-phosphopentane + H2O + O2 → 2 H+ + 2-keto-4-methylthiobutyrate + Phosphate + Formate in the cytosol. 2,3-diketo-5-methylthio-1-phosphopentane degradation reaction, no gene assigned.
- 2,3-diketo-5-methylthio-1-phosphopentane + 3 H2O → 6 H+ + 2-keto-4-methylthiobutyrate + Phosphate + Formate in the cytosol. 2 3 diketo 5 methylthio 1 phosphopentane degradation reaction, no gene assigned.
- ATP C10H12N5O13P3 + Reduced glutathione + Spermidine → ADP C10H12N5O10P2 + H+ + Glutathionylspermidine + Phosphate in the cytosol. Glutathionylspermidine synthetase (EC 6.3.1.8, 6.3.1.9), no gene assigned.
- Glutathionylspermidine + H2O → Reduced glutathione + Spermidine in the cytosol. Glutathionylspermidine amidase (EC 3.5.1.-, 3.5.1.78), no gene assigned.
- Acetyl-CoA + Spermidine → H+ + N1-Acetylspermidine + Coenzyme A in the cytosol. Spermidine acetyltransferase (EC 2.3.1.57), no gene assigned.
- Acetyl-CoA + Spermidine → H+ + N8-Acetylspermidine + Coenzyme A in the cytosol. Spermidine acetyltransferase (N8) (EC 2.3.1.57, 2.6.1.29), no gene assigned.
- arg-L + Succinyl-CoA → N2-Succinyl-L-arginine + H+ + Coenzyme A in the cytosol. Arginine succinyltransferase (EC 2.3.1.109), no gene assigned.
- H+ + Ornithine → Putrescine + CO2 in the cytosol. Ornithine Decarboxylase (EC 4.1.1.17), no gene assigned.
- S-Adenosyl-L-methionine + H+ ⇌ CO2 + S-Adenosylmethioninamine in the cytosol. ADMDCr, no gene assigned.
- ATP C10H12N5O13P3 + CO2 + Ammonium → ADP C10H12N5O10P2 + 2 H+ + Carbamoyl phosphate in the cytosol. CBMK, no gene assigned.
- 2 ATP C10H12N5O13P3 + gln-L + H2O + Bicarbonate → 2 ADP C10H12N5O10P2 + 2 H+ + glu-L + Carbamoyl phosphate + Phosphate in the cytosol. Carbamoyl-phosphate synthase (glutamine-hydrolysing) (EC 6.3.5.5), no gene assigned.
- L-Glutamate 5-phosphate + H+ + Nicotinamide adenine dinucleotide phosphate - reduced → L-Glutamate 5-semialdehyde + Nicotinamide adenine dinucleotide phosphate + Phosphate in the cytosol. Glutamate-5-semialdehyde dehydrogenase (EC 1.2.1.41), no gene assigned.
- Flavin adenine dinucleotide oxidized + pro-L → H+ + Flavin adenine dinucleotide reduced + 1-Pyrroline-5-carboxylate in the cytosol. Proline dehydrogenase (EC 1.5.-.-, 1.5.99.8), no gene assigned.